AGORA2 Helicobacter pylori NQ367: Fructose and mannose metabolism
Organism: Helicobacter pylori NQ367
9 reactions and 12 genes.
Reactions are grouped by the subsystem they have in other AGORA2 strains.

- GDP + proton + D-Mannose 1-phosphate → GDP-alpha-D-mannose(2-) + hydrogenphosphate in the cytoplasm. Mannose-1-Phosphate Guanylyltransferase (GDP) (EC 2.7.7.22), encoded by HPNQ367_RS03175 or HPNQ367_RS03175.
- GDP-alpha-D-mannose(2-) → GDP-4-dehydro-6-deoxy-alpha-D-mannose(2-) + Water in the cytoplasm. GDP-D-Mannose Dehydratase (EC 4.2.1.47), encoded by HPNQ367_RS03180 or WP_000659796.1.
- GDP-4-dehydro-6-deoxy-alpha-D-mannose(2-) + proton + Nicotinamide adenine dinucleotide phosphate - reduced → GDP-L-fucose(2-) + Nicotinamide adenine dinucleotide phosphate in the cytoplasm. GDP-L-Fucose Synthase (EC 1.1.1.271), encoded by HPNQ367_RS03185.
- D-Mannose 1-phosphate ⇌ D-Mannose 6-phosphate in the cytoplasm. Phosphomannomutase (EC 5.4.2.8), encoded by HPNQ367_RS07815.
- D-Mannose 6-phosphate ⇌ D-Fructose 6-phosphate in the cytoplasm. Mannose-6-Phosphate Isomerase (EC 5.3.1.8), encoded by HPNQ367_RS03175.
- Water + Nicotinamide adenine dinucleotide + Salicylaldehyde ⇌ 2 proton + Nicotinamide adenine dinucleotide - reduced + Salicylic acid, o-Hydroxybenzoic acid in the cytoplasm. salicylaldehyde:NAD+ oxidoreductase, encoded by HPNQ367_RS06230 or WP_000860949.1.
- D-glucose ⇌ D-Fructose in the cytoplasm. xylose isomerase (EC 5.3.1.5), encoded by WP_000957655.1 or HPNQ367_RS05260.
- ATP + D-Fructose → ADP + D-Fructose 1-phosphate + proton in the cytoplasm. Ketohexokinase (EC 2.7.1.3), encoded by WP_025446915.1 or WP_033607773.1.
- D-Fructose 1-phosphate ⇌ Dihydroxyacetone phosphate + D-Glyceraldehyde in the cytoplasm. D-Fructose 1-Phosphate D-Glyceraldehyde-3-Phosphate-Lyase (EC 4.1.2.13), encoded by HPNQ367_RS00795.

Genes: HPNQ367_RS00795, HPNQ367_RS03185, HPNQ367_RS03180, WP_000659796.1, WP_025446915.1, WP_033607773.1, HPNQ367_RS03175, HPNQ367_RS07815, HPNQ367_RS06230, WP_000860949.1, WP_000957655.1, HPNQ367_RS05260